One subsystem of blankName (saracardoso/Metabolic_Models), a genome-scale metabolic model of Homo sapiens: 20 reactions and 20 genes.

1. MAR05130, EC 6.1.1.1
   ATP + tRNA(tyr) + tyrosine -> AMP + L-tyrosyl-tRNA(tyr) + PPi  (cytosol)
   Genes: YARS1

2. MAR05131, EC 6.1.1.7
   alanine + ATP + tRNA(ala) -> AMP + L-alanyl-tRNA(ala) + PPi  (cytosol)
   Genes: AARS1

3. MAR05132, EC 6.1.1.19
   arginine + ATP + tRNA(arg) -> AMP + L-arginyl-tRNA(arg) + PPi  (cytosol)
   Genes: RARS1

4. MAR05133, EC 6.1.1.22
   asparagine + ATP + tRNA(asn) -> AMP + L-asparaginyl-tRNA(asn) + PPi  (cytosol)
   Genes: NARS1

5. MAR05134, EC 6.1.1.12
   aspartate + ATP + tRNA(asp) -> AMP + L-aspartyl-tRNA(asp) + PPi  (cytosol)
   Genes: DARS1

6. MAR05135, EC 6.1.1.16
   ATP + cysteine + tRNA(cys) -> AMP + L-cysteinyl-tRNA(cys) + PPi  (cytosol)
   Genes: CARS1

7. MAR05136, EC 6.1.1.18
   ATP + glutamine + tRNA(gln) -> AMP + L-glutaminyl-tRNA(gln) + PPi  (cytosol)
   Genes: QARS1

8. MAR05137, EC 6.1.1.17
   ATP + glutamate + tRNA(glu) -> AMP + L-glutamyl-tRNA(glu) + PPi  (cytosol)
   Genes: EPRS1

9. MAR05138, EC 6.1.1.14
   ATP + glycine + tRNA(gly) -> AMP + glycyl-tRNA(gly) + PPi  (cytosol)
   Genes: GARS1

10. MAR05139, EC 6.1.1.21
   ATP + histidine + tRNA(his) -> AMP + L-histidyl-tRNA(his) + PPi  (cytosol)
   Genes: HARS1

11. MAR05140, EC 6.1.1.5
   ATP + isoleucine + tRNA(ile) -> AMP + L-isoleucyl-tRNA(ile) + PPi  (cytosol)
   Genes: IARS1

12. MAR05141, EC 6.1.1.4
   ATP + leucine + tRNA(leu) -> AMP + L-leucyl-tRNA(leu) + PPi  (cytosol)
   Genes: LARS1

13. MAR05142, EC 6.1.1.6
   ATP + lysine + tRNA(lys) -> AMP + L-lysyl-tRNA(lys) + PPi  (cytosol)
   Genes: KARS1

14. MAR05143, EC 6.1.1.10
   ATP + methionine + tRNA(met) -> AMP + L-methionyl-tRNA(met) + PPi  (cytosol)
   Genes: MARS1

15. MAR05145, EC 6.1.1.20
   ATP + phenylalanine + tRNA(phe) -> AMP + L-phenylalanyl-tRNA(phe) + PPi  (cytosol)
   Genes: FARSB and FARSA

16. MAR05146, EC 6.1.1.15
   ATP + proline + tRNA(pro) -> AMP + L-prolyl-tRNA(pro) + PPi  (cytosol)
   Genes: EPRS1

17. MAR05147, EC 6.1.1.11
   ATP + serine + tRNA(ser) -> AMP + L-seryl-tRNA(ser) + PPi  (cytosol)
   Genes: SARS1

18. MAR05148, EC 6.1.1.3
   ATP + threonine + tRNA(thr) -> AMP + L-threonyl-tRNA(thr) + PPi  (cytosol)
   Genes: TARS1

19. MAR05149, EC 6.1.1.2
   ATP + tRNA(trp) + tryptophan -> AMP + L-tryptophanyl-tRNA(trp) + PPi  (cytosol)
   Genes: WARS1

20. MAR05150, EC 6.1.1.9
   ATP + tRNA(val) + valine -> AMP + L-valyl-tRNA(val) + PPi  (cytosol)
   Genes: VARS1

Subsystem: Aminoacyl-tRNA biosynthesis